Porphyrin and chlorophyll metabolism in Ligilactobacillus agilis
Subsystem of Lactobacillus agilis strain UMNLA4 (Tjmoutinho/Lactobacillus), a genome-scale metabolic model of Ligilactobacillus agilis. It holds 14 reactions and 1 gene.
The model file names no subsystems; reactions are grouped by the subsystem or pathway that their identifiers have in BiGG, VMH, KEGG or MetaCyc, so a group may be only a fragment of its pathway.

1. L-Glutamate:tRNA(Glu) ligase (AMP-forming), EC 6.1.1.17, 6.1.1.24
   ATP + L-Glutamate + tRNA-Glu → PPi + AMP + H+ + L-Glutamyl-tRNA-Glu  (cytosol)
   Genes: 1601_._13_._peg_._1463

2. Nicotinate-nucleotide:dimethylbenzimidazole phospho-D-ribosyltransferase, EC 2.4.2.21
   Nicotinate ribonucleotide + Dimethylbenzimidazole → H+ + Niacin + alpha-Ribazole 5'-phosphate  (cytosol)

3. alpha-ribazole 5-phosphate phosphatase, EC 3.1.3.73
   H2O + alpha-Ribazole 5'-phosphate → Phosphate + alpha-Ribazole  (cytosol)

4. Adenosylcobalamin 5'-phosphate synthase, EC 2.7.8.26
   alpha-Ribazole + Adenosylcobinamide-GDP → H+ + GMP + Calomide  (cytosol)

5. protoheme ferro-lyase (protoporphyrin-forming), EC 4.99.1.1
   Heme + 2 H+ → Protoporphyrin + Fe2+  (cytosol)

6. Protoporphyrinogen-IX:oxygen oxidoreductase, EC 1.3.3.4
   6 H2O + 2 Protoporphyrin → 3 O2 + 2 ProtoporphyrinogenIX  (cytosol)

7. Coproporphyrinogen:oxygen oxidoreductase(decarboxylating), EC 1.3.3.3
   2 H2O + 2 CO2 + ProtoporphyrinogenIX → O2 + 2 H+ + CoproporphyrinogenIII  (cytosol)

8. Uroporphyrinogen-III carboxy-lyase, EC 4.1.1.37
   4 CO2 + CoproporphyrinogenIII → 4 H+ + UroporphyrinogenIII  (cytosol)

9. S-Adenosyl-L-methionine:uroporphyrin-III C-methyltransferase, EC 2.1.1.107
   2 S-Adenosyl-L-methionine + UroporphyrinogenIII → 2 S-Adenosyl-homocysteine + H+ + Precorrin 2  (cytosol)

10. S-Adenosyl-L-methionine:uroporphyrin-III C-methyltransferase, EC 1.3.1.76
   NAD + Precorrin 2 → NADH + 2 H+ + Sirohydrochlorin  (cytosol)

11. S-Adenosyl-L-methionine:uroporphyrin-III C-methyltransferase, EC 4.99.1.4
   Sirohydrochlorin + Fe2+ → 2 H+ + Siroheme  (cytosol)

12. ATP:cobinamide Cobeta-adenosyltransferase, EC 2.5.1.17
   ATP + H+ + Cobinamide → Triphosphate + Adenosyl cobinamide  (cytosol)

13. Adenosyl cobinamide kinase, EC 2.7.1.156
   ATP + Adenosyl cobinamide → ADP + H+ + Adenosyl cobinamide phosphate  (cytosol)

14. Adenosyl cobinamide phosphate guanyltransferase, EC 2.7.7.62
   GTP + Adenosyl cobinamide phosphate → PPi + H+ + Adenosylcobinamide-GDP  (cytosol)